Methionine Metabolism in an organism or community that the file does not name
Subsystem of SRR9275525.asm1 (Gibbons-Lab/2021_microbiome_course_data), a genome-scale metabolic model of an organism or community that the file does not name. It holds 27 reactions and 16 genes.
The model file names no subsystems; reactions are grouped by the subsystem or pathway that their identifiers have in BiGG, VMH, KEGG or MetaCyc, so a group may be only a fragment of its pathway.

reaction | equation | compartment | EC | gene rule | PMID
ARD_1: Acireductone dioxygenase | 1,2-Dihydroxy-5-(methylthio)pent-1-en-3-one + O2 → 4-Methylthio-2-oxobutanoate + Formate + H+ | cytosol | 1.13.11.54 | - | -
ARAT: Methionine transaminase | 4-Methylthio-2-oxobutanoate + L-Glutamate ⇌ 2-Oxoglutarate + H+ + L-Methionine | cytosol | 2.6.1.5, 2.6.1.57 | k141_14_162 | -
METAT: Methionine adenosyltransferase | ATP + H2O + L-Methionine → S-Adenosyl-L-methionine + Phosphate + Diphosphate | cytosol | 2.5.1.6 | k141_17_132 | -
CYTOM: Cytosine 5 methyltransferase | S-Adenosyl-L-methionine + Cytosine ⇌ 5-Methylcytosine + S-Adenosyl-L-homocysteine + H+ | cytosol | 2.1.1.37 | k141_32_86 | -
AHCYSNS: S-adenosylhomocysteine nucleosidase | S-Adenosyl-L-homocysteine + H2O → Adenine + S-Ribosyl-L-homocysteine | cytosol | 3.2.2.9 | k141_17_179 or k141_6_20 | -
RHCCE: S-ribosylhomocysteine cleavage enzyme | S-Ribosyl-L-homocysteine → 4,5-dihydroxy-2,3-pentanedione + L-Homocysteine | cytosol | 4.4.1.21 | k141_17_183 | -
CYSTS: Cystathionine beta synthase | L-Homocysteine + L-Serine → L-Cystathionine + H2O | cytosol | 4.2.1.22 | k141_17_186 | -
CYSTGL: Cystathionine g lyase | L-Cystathionine + H2O → 2-Oxobutanoate + L-Cysteine + Ammonium | cytosol | 4.4.1.1 | k141_17_167 or k141_17_185 or k141_17_272 | -
METB1: Metb1 (rev) | O Acetyl L homoserine + L-Cysteine ⇌ Acetate + L-Cystathionine + H+ | cytosol | 2.5.1.48 | k141_17_167 or k141_17_185 | -
HCYSS2 | Acetate + H+ + L-Homocysteine + Sulfite + Oxidized thioredoxin → O Acetyl L homoserine + Reduced thioredoxin + Thiosulfate | cytosol | - | k141_17_68 | -
AHSERL: O acetylhomoserine  thiol  lyase | O Acetyl L homoserine + Methanethiol → Acetate + H+ + L-Methionine | cytosol | 2.5.1.49 | k141_17_68 or (k141_17_186 and k141_17_272) | -
METGL: Methionine g lyase | H2O + L-Methionine → 2-Oxobutanoate + Methanethiol + Ammonium | cytosol | 4.4.1.11 | k141_17_167 or k141_17_185 or k141_17_68 | -
MS_1 | L-Homocysteine + 5 Methyltetrahydropteroyltri L glutamate C25H36N8O12 ⇌ Tetrahydropteroyltri L glutamate C24H34N8O12 + L-Methionine | cytosol | - | k141_28_6 | -
AHSERL2: O acetylhomoserine  thiol  lyase | O Acetyl L homoserine + Hydrogen sulfide → Acetate + H+ + L-Homocysteine | cytosol | 2.5.1.49 | k141_17_185 or k141_17_272 or k141_17_68 | -
HCYSMT: Homocysteine S-methyltransferase | S-Adenosyl-L-methionine + L-Homocysteine → S-Adenosyl-L-homocysteine + H+ + L-Methionine | cytosol | 2.1.1.10 | k141_33_88 | -
HCYSMT2: Homocysteine Methyltransferase | L-Homocysteine + S-Methyl-L-methionine → H+ + 2 L-Methionine | cytosol | 2.1.1.10 | - | -
METS: Methionine synthase | 5-Methyltetrahydrofolate + L-Homocysteine → H+ + L-Methionine + 5,6,7,8-Tetrahydrofolate | cytosol | 2.1.1.13 | k141_15_57 | -
MHPGLUT: 5 methyltetrahydropteroyltriglutamate homocysteine S methyltransferase | L-Homocysteine + 5 Methyltetrahydropteroyltri L glutamate C25H36N8O12 → Tetrahydropteroyltri L glutamate C24H34N8O12 + L-Methionine | cytosol | 2.1.1.14 | k141_15_57 | -
SHSL2: O succinylhomoserine lyase  H2S | Hydrogen sulfide + O-Succinyl-L-homoserine ⇌ L-Homocysteine + Succinate + H+ | cytosol | 2.5.1.-, 2.5.1.48 | k141_17_167 or k141_17_68 | -
SHSL2r: O-succinylhomoserine lyase (H2S) | Hydrogen sulfide + O-Succinyl-L-homoserine ⇌ H+ + L-Homocysteine + Succinate | cytosol | 2.5.1.-, 2.5.1.48 | k141_17_185 or k141_17_68 | -
METSOXR1: L-methionine-S-oxide reductase | L-Methionine Sulfoxide + Reduced thioredoxin → H2O + L-Methionine + Oxidized thioredoxin | cytosol | 1.8.4.13, 1.8.4.14 | - | -
METSOXR2: L-methionine-R-sulfoxide reductase | L-methionine-R-sulfoxide + Reduced thioredoxin → H2O + L-Methionine + Oxidized thioredoxin | cytosol | 1.8.4.14 | - | -
CYSTL: Cystathionine b-lyase | L-Cystathionine + H2O → L-Homocysteine + Ammonium + Pyruvate | cytosol | 4.4.1.8 | k141_17_167 or k141_17_185 or k141_17_20 | -
SHSL1: O-succinylhomoserine lyase (L-cysteine) | L-Cysteine + O-Succinyl-L-homoserine → L-Cystathionine + H+ + Succinate | cytosol | 2.5.1.48 | k141_17_167 or k141_17_185 or k141_17_272 or k141_17_68 | -
HSERTA: Homoserine O trans acetylase | Acetyl-CoA + L-Homoserine → O Acetyl L homoserine + CoA | cytosol | 2.3.1.31 | k141_17_68 or k141_18_53 | -
HSST: Homoserine O-succinyltransferase | L-Homoserine + Succinyl-CoA → CoA + O-Succinyl-L-homoserine | cytosol | 2.3.1.46 | k141_18_53 | -
SHSL4r: O succinylhomoserine lyase  elimination   reversible | H2O + O-Succinyl-L-homoserine → 2-Oxobutanoate + H+ + Ammonium + Succinate | cytosol | 2.5.1.48, 4.2.99.9 | k141_17_167 or k141_17_185 | -

Genes: k141_17_179, k141_6_20, k141_17_68, k141_17_186, k141_17_272, k141_17_185, k141_14_162, k141_17_167, k141_17_20, k141_32_86, k141_33_88, k141_18_53, k141_17_132, k141_15_57, k141_28_6, k141_17_183